Cardiolipin Biosynthesis CL(14:0/18:4(6Z,9Z,12Z,15Z)/16:0/22:6(4Z,7Z,10Z,13Z,16Z,19Z)) (SMP0201310, PW203003)

Organism: Homo sapiens
Category: Metabolite Pathway / Metabolic

Description
Cardiolipin (CL) is an important component of the inner mitochondrial membrane where it constitutes about 20% of the total lipid composition. It is essential for the optimal function of numerous enzymes that are involved in mitochondrial energy metabolism (Wikipedia). Cardiolipin biosynthesis occurs mainly in the mitochondria, but there also exists an alternative synthesis route for CDP-diacylglycerol that takes place in the endoplasmic reticulum. This second route may supplement this pathway. All membrane-localized enzymes are coloured dark green in the image. First, dihydroxyacetone phosphate (or glycerone phosphate) from glycolysis is used by the cytosolic enzyme glycerol-3-phosphate dehydrogenase [NAD(+)] to synthesize sn-glycerol 3-phosphate. Second, the mitochondrial outer membrane enzyme glycerol-3-phosphate acyltransferase esterifies an acyl-group to the sn-1 position of sn-glycerol 3-phosphate to form 1-acyl-sn-glycerol 3-phosphate (lysophosphatidic acid or LPA). Third, the enzyme 1-acyl-sn-glycerol-3-phosphate acyltransferase converts LPA into phosphatidic acid (PA or 1,2-diacyl-sn-glycerol 3-phosphate) by esterifying an acyl-group to the sn-2 position of the glycerol backbone. PA is then transferred to the inner mitochondrial membrane to continue cardiolipin synthesis. Fourth, magnesium-dependent phosphatidate cytidylyltransferase catalyzes the conversion of PA into CDP-diacylglycerol. Fifth, CDP-diacylglycerol--glycerol-3-phosphate 3-phosphatidyltransferase synthesizes phosphatidylglycerophosphate (PGP). Sixth, phosphatidylglycerophosphatase and protein-tyrosine phosphatase dephosphorylates PGP to form phosphatidylglycerol (PG). Last, cardiolipin synthase catalyzes the synthesis of cardiolipin by transferring a phosphatidyl group from a second CDP-diacylglycerol to PG. It requires a divalent metal cation cofactor.

Reactions among these elements
1. Dihydroxyacetone phosphate + NADH => Glycerol 3-phosphate + NAD; enzyme: Glycerol-3-phosphate dehydrogenase [NAD(+)], cytoplasmic (GPD1)
2. Tetradecanoyl-CoA  + Glycerol 3-phosphate => Coenzyme A + LysoPA(14:0/0:0); enzyme: Glycerol-3-phosphate acyltransferase (GPAM), glycerol-3-phosphate acyltransferase
3. LysoPA(14:0/0:0) + Stearidonoyl-CoA => Coenzyme A + PA(14:0/18:4(6Z,9Z,12Z,15Z)); enzyme: 1-Acyl-sn-glycerol-3-phosphate acyltransferase epsilon

Proteins
Glycerol-3-phosphate dehydrogenase [NAD(+)], cytoplasmic (GPD1, P21695); 1-Acyl-sn-glycerol-3-phosphate acyltransferase epsilon (AGPAT5, Q9NUQ2); Phosphatidate cytidylyltransferase 2 (CDS2, O95674); CDP-diacylglycerol--glycerol-3-phosphate 3-phosphatidyltransferase, mitochondrial (PGS1, Q32NB8); Phosphatidylglycerophosphatase and protein-tyrosine phosphatase 1 (PTPMT1, Q8WUK0); Cardiolipin synthase (CRLS1, Q9UJA2); Glycerol-3-phosphate acyltransferase

Genes in the diagram
GPAM

Metabolites
CDP-DG(16:0/22:6(4Z,7Z,10Z,13Z,16Z,19Z)); Coenzyme A; Cytidine monophosphate; Cytidine triphosphate; Dihydroxyacetone phosphate; Glycerol 3-phosphate; Hydrogen Ion; LysoPA(14:0/0:0); NAD; NADH; PA(14:0/18:4(6Z,9Z,12Z,15Z)); PG(16:0/16:0); Phosphate; Pyrophosphate; Stearidonoyl-CoA; Tetradecanoyl-CoA ; Water

References
PMID 16678169, PMID 21173190, PMID 22409430, PMID 16460752, PMID 24549054, PMID 7772607, PMID 14702039, PMID 17974005